AGORA2 Staphylococcus aureus subsp aureus CIG1769: Propanoate metabolism
Organism: Staphylococcus aureus subsp aureus CIG1769
5 reactions and 7 genes.

reaction | equation | compartment | EC | gene rule | PMID
Acetoacetyl Coenzyme A:Acetate Coa-Transferase | Acetoacetate + ATP + CoA → Acetoacetyl-CoA + AMP + Diphosphate | cytosol | 6.2.1.16 | (DH39_RS08430 or DH39_RS08680 or DH39_RS10305) and unknown gene | -
2-Oxobutanoate formate lyase | 2-Oxobutanoate + CoA → Formate + Propanoyl-CoA | cytosol | 2.3.1.54 | DH39_RS08640 | -
Phosphate acetyltransferase | phosphate + Propanoyl-CoA → CoA + Propanoyl phosphate | cytosol | 2.3.1.8 | DH39_RS10370 | -
Propionate kinase | ADP + Propanoyl phosphate ⇌ ATP + Propionate | cytosol | 2.7.2.1 | DH39_RS15210 | -
Acetate Coenzyme A Ligase (ADP-Forming) | ATP + CoA + Propionate → ADP + phosphate + Propanoyl-CoA | cytosol | 6.2.1.13 | DH39_RS15325 and unknown gene | -

Genes: DH39_RS08430, DH39_RS08680, DH39_RS10305, DH39_RS15325, DH39_RS08640, DH39_RS15210, DH39_RS10370